B_wexlerae (DriesClose/Validation-PaRMMoSaHN): L-tyrosine degradation V (Stickland reaction)
Organism: an organism or community that the file does not name
9 reactions and 3 genes.

- 2-Oxoglutarate + L-Tryptophan <-> L-Glutamate + Indolepyruvate in the cytosol. L-Tryptophan:2-oxoglutarate aminotransferase (EC 2.6.1.1, 2.6.1.57, 2.6.1.27), encoded by KMAKEL_08250.
- 2-Oxoglutarate + 5-Hydroxy-L-tryptophan <-> L-Glutamate + 5-Hydroxyindolepyruvate in the cytosol. 5-Hydroxy-L-tryptophan:2-oxoglutarate aminotransferase (EC 2.6.1.1, 2.6.1.57, 2.6.1.27), encoded by KMAKEL_08250.
- NAD + Indolelactate <-> H+ + NADH + Indolepyruvate in the cytosol. Indolelactate:NAD+ oxidoreductase (EC 1.1.1.110, 1.1.1.222), encoded by KMAKEL_00295.
- NAD + PLCT <-> H+ + NADH + Phenylpyruvate in the cytosol. Phenyllactate:NAD+ oxidoreductase (EC 1.1.1.110, 1.1.1.222), encoded by KMAKEL_00295 or KMAKEL_08630.
- NADP + PLCT <-> H+ + NADPH + Phenylpyruvate in the cytosol. Phenyllactate:NADP+ oxidoreductase (EC 1.1.1.110, 1.1.1.222), encoded by KMAKEL_00295 or KMAKEL_08630.
- NAD + HPL <-> H+ + NADH + p-hydroxyphenylpyruvate in the cytosol. 4-hydroxyphenyllactate:NAD+ oxidoreductase (EC 1.1.1.110, 1.1.1.222), encoded by KMAKEL_00295 or KMAKEL_08630.
- NAD + (R)-3-(4-Hydroxyphenyl)lactate <-> H+ + NADH + p-hydroxyphenylpyruvate in the cytosol. (R)-3-(4-hydroxyphenyl)lactate:NAD+ 2-oxidoreductase (EC 1.1.1.110, 1.1.1.222), encoded by KMAKEL_00295.
- NADP + HPL <-> H+ + NADPH + p-hydroxyphenylpyruvate in the cytosol. 4-Hydroxyphenyllactate:NADP+ oxidoreductase (EC 1.1.1.110, 1.1.1.222), encoded by KMAKEL_00295 or KMAKEL_08630.
- NADP + (R)-3-(4-Hydroxyphenyl)lactate <-> H+ + NADPH + p-hydroxyphenylpyruvate in the cytosol. (R)-3-(4-hydroxyphenyl)lactate:NADP+ 2-oxidoreductase (EC 1.1.1.110, 1.1.1.222), encoded by KMAKEL_00295.

Genes: KMAKEL_08250, KMAKEL_00295, KMAKEL_08630